iCH360red (marco-corrao/iCH360): Transport, Outer Membrane Porin
Organism: Escherichia coli str. K-12 substr. MG1655
26 reactions and 5 genes.
The model file names no subsystems; reactions are grouped by the subsystem or pathway that their identifiers have in BiGG, VMH, KEGG or MetaCyc, so a group may be only a fragment of its pathway.

reaction | equation | compartment | EC | gene rule | PMID
ACtex: Acetate transport via diffusion (extracellular to periplasm) | Acetate [extracellular space] ⇌ Acetate [periplasm] | several | - | ompF [b0929] or ompC [b2215] or phoE [b0241] or ompN [b1377] | -
ACALDtex: Acetaldehyde transport via diffusion (extracellular to periplasm) | Acetaldehyde [extracellular space] ⇌ Acetaldehyde [periplasm] | several | - | ompF [b0929] or ompC [b2215] or phoE [b0241] or ompN [b1377] | -
GLUtex: L-glutamate transport via diffusion (extracellular to periplasm) | L-Glutamate [extracellular space] ⇌ L-Glutamate [periplasm] | several | - | ompF [b0929] or ompC [b2215] or phoE [b0241] or ompN [b1377] | -
GLYCtex: Glycerol transport via diffusion (extracellular to periplasm) | Glycerol [extracellular space] ⇌ Glycerol [periplasm] | several | - | ompF [b0929] or ompC [b2215] or phoE [b0241] or ompN [b1377] | -
Htex: Proton transport via diffusion (extracellular to periplasm) | H+ [extracellular space] ⇌ H+ [periplasm] | several | - | ompF [b0929] or ompC [b2215] or phoE [b0241] or ompN [b1377] | -
H2Otex: H2O transport via diffusion (extracellular to periplasm) | H2O [extracellular space] ⇌ H2O [periplasm] | several | - | phoE [b0241] or ompF [b0929] or ompC [b2215] (can also be spontaneous) | -
GLCNtex: D-gluconate transport via diffusion (extracellular to periplasm) | D-Gluconate [extracellular space] ⇌ D-Gluconate [periplasm] | several | - | ompF [b0929] or ompC [b2215] or phoE [b0241] or ompN [b1377] | -
GLNtex: L-glutamine transport via diffusion (extracellular to periplasm) | L-Glutamine [extracellular space] ⇌ L-Glutamine [periplasm] | several | - | ompF [b0929] or ompC [b2215] or phoE [b0241] or ompN [b1377] | -
O2tex: Oxygen transport via diffusion (extracellular to periplasm) | O2 [extracellular space] ⇌ O2 [periplasm] | several | - | ompF [b0929] or ompC [b2215] or phoE [b0241] or ompN [b1377] | -
D_LACtex: D-lactate transport via diffusion (extracellular to periplasm) | D-Lactate [extracellular space] ⇌ D-Lactate [periplasm] | several | - | ompF [b0929] or ompC [b2215] or phoE [b0241] or ompN [b1377] | -
GLCtex_copy1: Glucose transport via diffusion (extracellular to periplasm) | D-Glucose [extracellular space] → D-Glucose [periplasm] | several | - | ompF [b0929] or ompC [b2215] or phoE [b0241] or ompN [b1377] or lamB [b4036] | -
PItex: Phosphate transport via diffusion (extracellular to periplasm) | Phosphate [extracellular space] ⇌ Phosphate [periplasm] | several | - | ompF [b0929] or ompC [b2215] or phoE [b0241] or ompN [b1377] | -
FRUtex: D-fructose transport via diffusion (extracellular to periplasm) | D-Fructose [extracellular space] ⇌ D-Fructose [periplasm] | several | - | ompF [b0929] or ompC [b2215] or phoE [b0241] or ompN [b1377] | -
FUMtex: Fumarate transport via diffusion (extracellular to periplasm) | Fumarate [extracellular space] ⇌ Fumarate [periplasm] | several | - | ompF [b0929] or ompC [b2215] or phoE [b0241] or ompN [b1377] | -
XYLtex: D-xylose transport via diffusion (extracellular to periplasm) | D-Xylose [extracellular space] ⇌ D-Xylose [periplasm] | several | - | ompF [b0929] or ompC [b2215] or phoE [b0241] or ompN [b1377] | -
PYRtex: Pyruvate transport via diffusion (extracellular to periplasm) | Pyruvate [extracellular space] ⇌ Pyruvate [periplasm] | several | - | ompF [b0929] or ompC [b2215] or phoE [b0241] or ompN [b1377] | -
SO4tex: Sulfate transport via diffusion (extracellular to periplasm) | Sulfate [extracellular space] ⇌ Sulfate [periplasm] | several | - | ompF [b0929] or ompC [b2215] or phoE [b0241] or ompN [b1377] | -
SUCCtex: Succinate transport via diffusion (extracellular to periplasm) | Succinate [extracellular space] ⇌ Succinate [periplasm] | several | - | ompF [b0929] or ompC [b2215] or phoE [b0241] or ompN [b1377] | -
NH4tex: Ammonia transport via diffusion (extracellular to periplasm) | Ammonium [extracellular space] ⇌ Ammonium [periplasm] | several | - | ompF [b0929] or ompC [b2215] or phoE [b0241] or ompN [b1377] | -
GLYCAtex: D-glycerate transport via diffusion (extracellular to periplasm) | (R)-Glycerate [extracellular space] ⇌ (R)-Glycerate [periplasm] | several | - | ompF [b0929] or ompC [b2215] or phoE [b0241] or ompN [b1377] | -
CO2tex: CO2 transport via diffusion (extracellular to periplasm) | CO2 [extracellular space] ⇌ CO2 [periplasm] | several | - | ompF [b0929] or ompC [b2215] or phoE [b0241] or ompN [b1377] | -
ETOHtex: Ethanol transport via diffusion (extracellular to periplasm) | Ethanol [extracellular space] ⇌ Ethanol [periplasm] | several | - | ompF [b0929] or ompC [b2215] or phoE [b0241] or ompN [b1377] | -
MALtex: Malate transport via diffusion (extracellular to periplasm) | L-Malate [extracellular space] ⇌ L-Malate [periplasm] | several | - | ompF [b0929] or ompC [b2215] or phoE [b0241] or ompN [b1377] | -
RIBtex: Ribose transport via diffusion (extracellular to periplasm) | D-Ribose [extracellular space] ⇌ D-Ribose [periplasm] | several | - | ompF [b0929] or ompC [b2215] or phoE [b0241] or ompN [b1377] | -
FORtex: Formate transport via diffusion (extracellular to periplasm) | Formate [extracellular space] ⇌ Formate [periplasm] | several | - | ompF [b0929] or ompC [b2215] or phoE [b0241] or ompN [b1377] | -
AKGtex: Alpha-ketoglutarate transport via diffusion (extracellular to periplasm) | 2-Oxoglutarate [extracellular space] ⇌ 2-Oxoglutarate [periplasm] | several | - | ompF [b0929] or ompC [b2215] or phoE [b0241] or ompN [b1377] | -